283165.4 (emmamglass/PATHGENN): Carotenoid biosynthesis
Organism: Bartonella quintana str. Toulouse
3 reactions and 1 gene.
The model file names no subsystems; reactions are grouped by the subsystem or pathway that their identifiers have in BiGG, VMH, KEGG or MetaCyc, so a group may be only a fragment of its pathway.
Identifiers like bqu:BQ04820 are KEGG genes, often of other species, which seem to stand in for this genome's matching genes.

reaction | equation | compartment | EC | gene rule | PMID
Prephytoene-Diphosphate Synthase | 2 Geranylgeranyl diphosphate → PPi + H+ + Prephytoene diphosphate | cytosol | 2.5.1.32, 2.5.1.99 | bqu:BQ04820 | -
Prephytoene-Diphosphate Synthase | Prephytoene diphosphate ⇌ 15-cis-Phytoene + PPi + H+ | cytosol | 2.5.1.32 | bqu:BQ04820 | -
PSase | Prephytoene diphosphate ⇌ Phytoene + PPi + H+ | cytosol | 2.5.1.32 | bqu:BQ04820 | -